Cardiolipin Biosynthesis CL(i-14:0/16:0/18:0/i-22:0) (PW237439)

Organism: Homo sapiens
Category: Metabolic

Description
Cardiolipin (CL) is an important component of the inner mitochondrial membrane where it constitutes about 20% of the total lipid composition. It is essential for the optimal function of numerous enzymes that are involved in mitochondrial energy metabolism (Wikipedia). Cardiolipin biosynthesis occurs mainly in the mitochondria, but there also exists an alternative synthesis route for CDP-diacylglycerol that takes place in the endoplasmic reticulum. This second route may supplement this pathway. All membrane-localized enzymes are coloured dark green in the image. First, dihydroxyacetone phosphate (or glycerone phosphate) from glycolysis is used by the cytosolic enzyme glycerol-3-phosphate dehydrogenase [NAD(+)] to synthesize sn-glycerol 3-phosphate. Second, the mitochondrial outer membrane enzyme glycerol-3-phosphate acyltransferase esterifies an acyl-group to the sn-1 position of sn-glycerol 3-phosphate to form 1-acyl-sn-glycerol 3-phosphate (lysophosphatidic acid or LPA). Third, the enzyme 1-acyl-sn-glycerol-3-phosphate acyltransferase converts LPA into phosphatidic acid (PA or 1,2-diacyl-sn-glycerol 3-phosphate) by esterifying an acyl-group to the sn-2 position of the glycerol backbone. PA is then transferred to the inner mitochondrial membrane to continue cardiolipin synthesis. Fourth, magnesium-dependent phosphatidate cytidylyltransferase catalyzes the conversion of PA into CDP-diacylglycerol. Fifth, CDP-diacylglycerol--glycerol-3-phosphate 3-phosphatidyltransferase synthesizes phosphatidylglycerophosphate (PGP). Sixth, phosphatidylglycerophosphatase and protein-tyrosine phosphatase dephosphorylates PGP to form phosphatidylglycerol (PG). Last, cardiolipin synthase catalyzes the synthesis of cardiolipin by transferring a phosphatidyl group from a second CDP-diacylglycerol to PG. It requires a divalent metal cation cofactor.

Proteins
Glycerol-3-phosphate dehydrogenase [NAD(+)], cytoplasmic (GPD1, P21695); 1-Acyl-sn-glycerol-3-phosphate acyltransferase epsilon (AGPAT5, Q9NUQ2); Phosphatidate cytidylyltransferase 2 (CDS2, O95674); CDP-diacylglycerol--glycerol-3-phosphate 3-phosphatidyltransferase, mitochondrial (PGS1, Q32NB8); Phosphatidylglycerophosphatase and protein-tyrosine phosphatase 1 (PTPMT1, Q8WUK0); Cardiolipin synthase (CRLS1, Q9UJA2); Glycerol-3-phosphate acyltransferase

Genes in the diagram
GPAM

Metabolites
Coenzyme A; Cytidine monophosphate; Cytidine triphosphate; Dihydroxyacetone phosphate; Glycerol 3-phosphate; Hydrogen Ion; Isotetradecanoyl-CoA; LysoPA(i-14:0/0:0); NAD; NADH; PG(16:0/16:0); Phosphate; Pyrophosphate; Water

Reactions among these elements
1. Dihydroxyacetone phosphate + NADH => Glycerol 3-phosphate + NAD; catalyst: Glycerol-3-phosphate dehydrogenase [NAD(+)], cytoplasmic (GPD1)
2. Isotetradecanoyl-CoA + Glycerol 3-phosphate => Coenzyme A + LysoPA(i-14:0/0:0); catalyst: Glycerol-3-phosphate acyltransferase (GPAM)

References
PMID 16678169, PMID 21173190, PMID 22409430, PMID 18238778